One subsystem of Gut microbiome atlas model msp_0211, a genome-scale metabolic model of Mediterranea massiliensis (metagenomic species pangenome msp_0211): 13 reactions.
The model file names no subsystems; reactions are grouped by the subsystem or pathway that their identifiers have in BiGG, VMH, KEGG or MetaCyc, so a group may be only a fragment of its pathway.

- 2 Pyruvate + H+ -> CO2 + ALCTT in the cytosol. 2-Acetolactate pyruvate-lyase (carboxylating) (EC 2.2.1.6, 4.1.3.18), no gene assigned.
- NADPH + H+ + ALCTT -> NADP + 2,3-Dihydroxy-isovalerate in the cytosol. 2,3-Dihydroxy-3-methylbutanoate:NADP+ oxidoreductase (isomerizing) (EC 1.1.1.86), no gene assigned.
- 2,3-Dihydroxy-isovalerate -> H2O + 3-Methyl-2-oxobutanoate in the cytosol. 2,3-Dihydroxy-3-methylbutanoate hydro-lyase (EC 4.2.1.9), no gene assigned.
- H2O + 3-Methyl-2-oxobutanoate + 5-10-Methylenetetrahydrofolate <-> Tetrahydrofolate + 2-Dehydropantoate in the cytosol. 5,10-Methylenetetrahydrofolate:3-methyl-2-oxobutanoate (EC 2.1.2.11), no gene assigned.
- ATP + Pantetheine -> ADP + Phosphopantetheine in the cytosol. ATP:pantothenate 4'-phosphotransferase (EC 2.7.1.33, 2.7.1.34), no gene assigned.
- ATP + Phosphopantetheine <-> PPi + Dephospho-CoA in the cytosol. ATP:pantetheine-4'-phosphate adenylyltransferase (EC 2.7.7.3), no gene assigned.
- ATP + Dephospho-CoA -> ADP + CoA in the cytosol. ATP:dephospho-CoA 3'-phosphotransferase (EC 2.7.1.24), no gene assigned.
- H2O + Dephospho-CoA -> AMP + Phosphopantetheine in the cytosol. Dephospho-CoA nucleotidohydrolase (EC 3.6.1.9), no gene assigned.
- ATP + N-Pantothenoylcysteine <-> ADP + (R)-4'-Phosphopantothenoyl-L-cysteine in the cytosol. ATP:pantothenate 4'-phosphotransferase (EC 2.7.1.33), no gene assigned.
- H+ + (R)-4'-Phosphopantothenoyl-L-cysteine -> CO2 + Phosphopantetheine in the cytosol. N-[(R)-4'-Phosphopantothenoyl]-L-cysteine carboxy-lyase (EC 4.1.1.36), no gene assigned.
- CoA + apo-ACP -> Adenosine 3-5-bisphosphate + ACP in the cytosol. CoA:apo-[acyl-carrier-protein] pantetheinephosphotransferase (EC 2.7.8.7), no gene assigned.
- ATP + PAN -> ADP + 4-phosphopantothenate in the cytosol. ATP:pantothenate 4'-phosphotransferase (EC 2.7.1.33), no gene assigned.
- CTP + L-Cysteine + 4-phosphopantothenate -> PPi + CMP + (R)-4'-Phosphopantothenoyl-L-cysteine in the cytosol. phosphopantothenate-cysteine ligase (EC 6.3.2.5), no gene assigned.

Subsystem: Pantothenate and CoA biosynthesis